One subsystem of AGORA2 Mycobacterium abscessus 5S 1212, a genome-scale metabolic model of Mycobacterium abscessus 5S 1212, version 2.01: 9 reactions and 47 genes.
Reactions are grouped by the subsystem they have in other AGORA2 strains.

1. Acetoacetyl Coenzyme A:Acetate Coa-Transferase, EC 6.2.1.16
   Acetoacetate + ATP + CoA -> Acetoacetyl-CoA + AMP + Diphosphate  (cytoplasm)
   Genes: HJ86_RS21835 or HJ86_RS08745 or HJ86_RS21830 or HJ86_RS08750 or ((HJ86_RS02530 or HJ86_RS22820 or HJ86_RS07920 or HJ86_RS26930 or HJ86_RS21130 or HJ86_RS01305 or HJ86_RS14470 or HJ86_RS21885 or HJ86_RS26935 or HJ86_RS09690 or HJ86_RS21835 or HJ86_RS0125940 or HJ86_RS13190 or HJ86_RS23420 or HJ86_RS21830 or HJ86_RS22655 or HJ86_RS07870 or HJ86_RS17665 or HJ86_RS16220 or HJ86_RS20045 or HJ86_RS08745 or HJ86_RS19355 or HJ86_RS19660 or HJ86_RS08765 or HJ86_RS24135 or HJ86_RS09705 or HJ86_RS14230 or HJ86_RS03775 or HJ86_RS01635 or HJ86_RS16225 or HJ86_RS12635 or HJ86_RS07580 or HJ86_RS19020 or HJ86_RS13885 or HJ86_RS23380 or HJ86_RS08400 or HJ86_RS12815 or HJ86_RS23425) and unknown gene)
   Rhea 16120; KEGG R01357; MetaNetX MNXR95136

2. Methylmalonyl-CoA mutase, EC 5.4.99.2
   Succinyl-CoA <-> (R)-methylmalonyl-CoA(5-)  (cytoplasm)
   Genes: HJ86_RS03080
   MetaNetX MNXR3604

3. Acetate Coenzyme A Ligase (ADP-Forming), EC 6.2.1.13
   ATP + CoA + Propionate -> ADP + phosphate + Propanoyl-CoA  (cytoplasm)
   Genes: unknown gene and HJ86_RS00660
   MetaNetX MNXR95221

4. 2-Methylcitrate Synthase, EC 2.3.3.5
   H2O + Oxaloacetate + Propanoyl-CoA -> 2-methylcitrate(3-) + CoA + H+  (cytoplasm)
   Genes: HJ86_RS07620
   Rhea 23783; KEGG R00931; MetaNetX MNXR101417

5. 2-methylcitrate dehydratase, EC 4.2.1.79
   2-methylcitrate(3-) -> (Z)-but-2-ene-1,2,3-tricarboxylate + H2O  (cytoplasm)
   Genes: HJ86_RS07630
   MetaNetX MNXR33677

6. 2-Methylisocitrate Dehydratase, EC 4.2.1.99
   (Z)-but-2-ene-1,2,3-tricarboxylate + H2O <-> (2S,3R)-3-hydroxybutane-1,2,3-tricarboxylate  (cytoplasm)
   Genes: HJ86_RS03180
   MetaNetX MNXR3548

7. methylisocitrate lyase, EC 4.1.3.30
   (2S,3R)-3-hydroxybutane-1,2,3-tricarboxylate <-> Pyruvate + Succinate  (cytoplasm)
   Genes: HJ86_RS07625
   MetaNetX MNXR3442

8. Phosphate acetyltransferase, EC 2.3.1.8
   phosphate + Propanoyl-CoA -> CoA + Propanoyl phosphate  (cytoplasm)
   Genes: HJ86_RS09375
   MetaNetX MNXR4501

9. Propionate kinase, EC 2.7.2.1
   ADP + Propanoyl phosphate <-> ATP + Propionate  (cytoplasm)
   Genes: HJ86_RS09380
   MetaNetX MNXR4375

Subsystem: Propanoate metabolism